One subsystem of B_wexlerae (DriesClose/Validation-PaRMMoSaHN), a genome-scale metabolic model of an organism or community that the file does not name: 81 reactions and 9 genes.

1. 2,5-dioxopentanoate:NADP+ 5-oxidoreductase, EC 1.2.1.3, 1.1.1.70
   H2O + NADP + 2,5-Dioxopentanoate ⇌ 2 H+ + 2-Oxoglutarate + NADPH  (cytosol)
   Genes: KMAKEL_18435

2. Ethanol:NAD+ oxidoreductase, EC 1.1.1.1
   NAD + Ethanol ⇌ H+ + NADH + Acetaldehyde  (cytosol)
   Genes: KMAKEL_11665

3. Acetaldehyde:NAD+ oxidoreductase, EC 1.2.1.3, 1.1.1.70
   H2O + NAD + Acetaldehyde → 2 H+ + NADH + Acetate  (cytosol)
   Genes: KMAKEL_18435

4. aldehyde dehydrogenase, putative / antiquitin, putative, EC 1.2.1.3, 1.1.1.70
   H2O + NADP + Acetaldehyde → 2 H+ + NADPH + Acetate  (cytosol)
   Genes: KMAKEL_18435

5. 3-aminopropanal:NAD+ oxidoreductase, EC 1.2.1.3, 1.1.1.70
   2 H+ + NADH + beta-Alanine ⇌ H2O + NAD + 3-Aminopropanal  (cytosol)
   Genes: KMAKEL_18435

6. Glycerol:NAD+ oxidoreductase, EC 1.1.1.1
   NAD + Glycerol ⇌ H+ + NADH + D-Glyceraldehyde  (cytosol)
   Genes: KMAKEL_11665 or KMAKEL_16290

7. D-Glyceraldehyde:NAD+ oxidoreductase, EC 1.2.1.3, 1.1.1.70
   H2O + NAD + D-Glyceraldehyde → 2 H+ + NADH + Glycerate  (cytosol)
   Genes: KMAKEL_18435

8. Butanoate:CoA ligase (AMP-forming), EC 6.2.1.2, 6.2.1.3
   ATP + CoA + Butyrate → PPi + H+ + AMP + Butyryl-CoA  (cytosol)
   Genes: KMAKEL_13825

9. hexadecanoyl-CoA:NADP+ trans-2-oxidoreductase, EC 1.3.1.38
   H+ + NADPH + (2E)-Hexadecenoyl-CoA → NADP + Palmitoyl-CoA  (cytosol)
   Genes: KMAKEL_15475

10. Palmitate:CoA ligase (AMP-forming), EC 6.2.1.2, 6.2.1.3
   ATP + CoA + Palmitate → PPi + H+ + AMP + Palmitoyl-CoA  (cytosol)
   Genes: KMAKEL_13825

11. 4-Aminobutyraldehyde:NAD+ oxidoreductase, EC 1.2.1.3, 1.1.1.70
   H2O + NADP + 4-Aminobutanal → 2 H+ + NADPH + GABA  (cytosol)
   Genes: KMAKEL_18435

12. Retinol:NAD+ oxidoreductase, EC 1.1.1.1
   NAD + Retinol ⇌ H+ + NADH + Retinal  (cytosol)
   Genes: KMAKEL_11665

13. Propane-1,3-diol:NAD+ 1-oxidoreductase, EC 1.1.1.1
   H+ + NADH + Propanal ⇌ NAD + Optal  (cytosol)
   Genes: KMAKEL_02405 or KMAKEL_07150 or KMAKEL_11665 or KMAKEL_13690 or KMAKEL_18440

14. 4-aminobutanal:NAD+ 1-oxidoreductase, EC 1.2.1.3, 1.1.1.70
   H2O + NAD + 4-Aminobutanal → 2 H+ + NADH + GABA  (cytosol)
   Genes: KMAKEL_18435

15. Phenylethylalcohol:NAD+ oxidoreductase, EC 1.1.1.1
   NAD + 2-phenylethanol ⇌ H+ + NADH + alpha-Tolualdehyde  (cytosol)
   Genes: KMAKEL_11665

16. Indole-3-acetaldehyde:NAD+ oxidoreductase, EC 1.2.1.3, 1.1.1.70
   H2O + NAD + Indoleacetaldehyde ⇌ 2 H+ + NADH + Indoleacetate  (cytosol)
   Genes: KMAKEL_18435

17. 2-Propyn-1-al:NAD+ oxidoreductase, EC 1.2.1.3, 1.1.1.70
   H2O + NAD + 2-Propyn-1-al ⇌ 2 H+ + NADH + Propynoate  (cytosol)
   Genes: KMAKEL_18435

18. D-Glucuronolactone:NAD+ oxidoreductase, EC 1.2.1.3, 1.1.1.70
   2 H2O + NAD + Glucurone → 3 H+ + NADH + D-Glucarate  (cytosol)
   Genes: KMAKEL_18435

19. 4-Trimethylammoniobutanal:NAD+ 1-oxidoreductase, EC 1.2.1.3, 1.1.1.70
   H2O + NAD + 4-Trimethylammoniobutanal ⇌ 2 H+ + NADH + gamma-butyrobetaine  (cytosol)
   Genes: KMAKEL_18435

20. 3,4-Dihydroxyphenylacetaldehyde:NAD+ oxidoreductase, EC 1.2.1.3, 1.1.1.70
   H2O + NAD + Protocatechuatealdehyde ⇌ 2 H+ + NADH + Homoprotocatechuate  (cytosol)
   Genes: KMAKEL_18435

21. trans-Oct-2-enoyl-CoA reductase, EC 1.3.1.38
   H+ + NADPH + (2E)-Octenoyl-CoA → NADP + Octanoyl-CoA  (cytosol)
   Genes: KMAKEL_15475

22. trans-Dodec-2-enoyl-CoA reductase, EC 1.3.1.38
   H+ + NADPH + (2E)-Dodecenoyl-CoA → NADP + Lauroyl-CoA  (cytosol)
   Genes: KMAKEL_15475

23. (S)-Methylmalonate semialdehyde:NAD+ oxidoreductase, EC 1.2.1.3, 1.1.1.70
   H2O + NAD + 3-Oxo-2-methylpropanoate ⇌ 2 H+ + NADH + Methylmalonate  (cytosol)
   Genes: KMAKEL_18435

24. trans-Tetradec-2-enoyl-CoA reductase, EC 1.3.1.38
   H+ + NADPH + (2E)-Tetradecenoyl-CoA → NADP + Myristoyl-CoA  (cytosol)
   Genes: KMAKEL_15475

25. Imidazole acetaldehyde:NAD+ oxidoreductase, EC 1.2.1.3, 1.1.1.70
   H2O + NAD + Imidazole acetaldehyde ⇌ 2 H+ + NADH + 4-Imidazoleacetate  (cytosol)
   Genes: KMAKEL_18435

26. 4-Hydroxyphenylethanol:NAD+ oxidoreductase, EC 1.1.1.1
   NAD + Tyrosol ⇌ H+ + NADH + 4-Hydroxyphenylacetaldehyde  (cytosol)
   Genes: KMAKEL_11665

27. trans-Dec-2-enoyl-CoA reductase, EC 1.3.1.38
   H+ + NADPH + (2E)-Decenoyl-CoA → NADP + Decanoyl-CoA  (cytosol)
   Genes: KMAKEL_15475

28. rxn03282, EC 1.1.1.1
   NAD + 5beta-Cholestane-3alpha,7alpha,26-triol ⇌ H+ + NADH + 3alpha,7alpha-Dihydroxy-5beta-cholestan-26-al  (cytosol)
   Genes: KMAKEL_11665

29. 3alpha,7alpha-Dihydroxy-5beta-cholestan-26-al:NAD+ oxidoreductase, EC 1.2.1.3, 1.1.1.70
   H2O + NAD + 3alpha,7alpha-Dihydroxy-5beta-cholestan-26-al ⇌ 2 H+ + NADH + 3alpha,7alpha-Dihydroxy-5beta-cholestanate  (cytosol)
   Genes: KMAKEL_18435

30. 3,4-Dihydroxyphenylethyleneglycol:NAD+ oxidoreductase, EC 1.1.1.1
   NAD + 3,4-Dihydroxyphenylethyleneglycol ⇌ H+ + NADH + 3,4-Dihydroxymandelaldehyde  (cytosol)
   Genes: KMAKEL_11665

31. 3,4-Dihydroxymandelaldehyde:NAD+ oxidoreductase, EC 1.2.1.3, 1.1.1.70
   H2O + NAD + 3,4-Dihydroxymandelaldehyde ⇌ 2 H+ + NADH + Dihydroxymandelic acid  (cytosol)
   Genes: KMAKEL_18435

32. 3-Methoxy-4-hydroxyphenylglycolaldehyde:NAD+ oxidoreductase, EC 1.2.1.3, 1.1.1.70
   H2O + NAD + 3-Methoxy-4-hydroxyphenylglycolaldehyde ⇌ 2 H+ + NADH + Vanillylmandelic acid  (cytosol)
   Genes: KMAKEL_18435

33. 5-Hydroxyindoleacetaldehyde:NAD+ oxidoreductase, EC 1.2.1.3, 1.1.1.70
   H2O + NAD + 5-Hydroxyindoleacetaldehyde ⇌ 2 H+ + NADH + 5-Hydroxyindoleacetate  (cytosol)
   Genes: KMAKEL_18435

34. N4-Acetylaminobutanal:NAD+ oxidoreductase, EC 1.2.1.3, 1.1.1.70
   H2O + NAD + N4-Acetylaminobutanal ⇌ 2 H+ + NADH + 4-Acetamidobutanoate  (cytosol)
   Genes: KMAKEL_18435

35. Chloroacetaldehyde:NAD+ oxidoreductase, EC 1.2.1.3, 1.1.1.70
   H2O + NAD + 2-Chloroethanal ⇌ 2 H+ + NADH + Chloroacetic acid  (cytosol)
   Genes: KMAKEL_18435

36. 3-Methylbutanol:NAD(P) oxidoreductase, EC 1.1.1.1
   NAD + Isoamyl alcohol ⇌ H+ + NADH + 3-Methylbutanal  (cytosol)
   Genes: KMAKEL_11665

37. Aldehyde:NAD+ oxidoreductase, EC 1.2.1.3, 1.1.1.70
   H2O + NAD + Perillaldehyde ⇌ 2 H+ + NADH + Perillic acid  (cytosol)
   Genes: KMAKEL_18435

38. 1-hydroxymethylnaphthalene:NAD+ oxidoreductase, EC 1.1.1.1
   NAD + 1-Naphthalenemethanol ⇌ H+ + NADH + 1-Naphthaldehyde  (cytosol)
   Genes: KMAKEL_11665

39. (2-naphthyl)methanol:NAD+ oxidoreductase, EC 1.1.1.1
   NAD + (2-Naphthyl)methanol ⇌ H+ + NADH + 2-Naphthaldehyde  (cytosol)
   Genes: KMAKEL_11665

40. trans-Hex-2-enoyl-CoA reductase, EC 1.3.1.38
   H+ + NADPH + (2E)-Hexenoyl-CoA → NADP + Hexanoyl-CoA  (cytosol)
   Genes: KMAKEL_15475

41. Trichloroethanol:NAD+ oxidoreductase, EC 1.1.1.1
   H+ + NADH + Chloral hydrate → H2O + NAD + Trichloroethanol  (cytosol)
   Genes: KMAKEL_11665

42. FACOAL140(ISO), EC 6.2.1.2, 6.2.1.3
   ATP + CoA + fa1 → PPi + AMP + fa1coa  (cytosol)
   Genes: KMAKEL_13825

43. FACOAL150(anteiso), EC 6.2.1.2, 6.2.1.3
   ATP + CoA + fa4 → PPi + AMP + fa4coa  (cytosol)
   Genes: KMAKEL_13825

44. FACOAL150(ISO), EC 6.2.1.2, 6.2.1.3
   ATP + CoA + fa3 → PPi + AMP + fa3coa  (cytosol)
   Genes: KMAKEL_13825

45. FACOAL160(ISO), EC 6.2.1.2, 6.2.1.3
   ATP + CoA + fa6 → PPi + AMP + fa6coa  (cytosol)
   Genes: KMAKEL_13825

46. FACOAL170(anteiso), EC 6.2.1.2, 6.2.1.3
   ATP + CoA + fa12 → PPi + AMP + fa12coa  (cytosol)
   Genes: KMAKEL_13825

47. FACOAL170(ISO), EC 6.2.1.2, 6.2.1.3
   ATP + CoA + fa11 → PPi + AMP + fa11coa  (cytosol)
   Genes: KMAKEL_13825

48. acyl-coenzyme A ligase, EC 6.2.1.2, 6.2.1.3
   ATP + CoA + Myristic acid → PPi + H+ + AMP + Myristoyl-CoA  (cytosol)
   Genes: KMAKEL_13825

49. rxn07575, EC 1.3.1.38
   NADPH + (2E)-Octadecenoyl-CoA → NADP + strcoa  (cytosol)
   Genes: KMAKEL_15475

50. fatty-acid-CoA ligase (decanoate transport via vectoral Co-A coupling), EC 6.2.1.2, 6.2.1.3
   ATP [cytosol] + CoA [cytosol] + H+ [extracellular space] + Decanoate [extracellular space] → PPi [cytosol] + 2 H+ [cytosol] + AMP [cytosol] + Decanoyl-CoA [cytosol]
   Genes: KMAKEL_13825

51. fatty-acid-CoA ligase (dodecanoate transport via vectoral Co-A coupling), EC 6.2.1.2, 6.2.1.3
   ATP [cytosol] + CoA [cytosol] + H+ [extracellular space] + ddca [extracellular space] → PPi [cytosol] + 2 H+ [cytosol] + AMP [cytosol] + Lauroyl-CoA [cytosol]
   Genes: KMAKEL_13825

52. fatty-acid-CoA ligase (tetradecanoate transport via vectoral Co-A coupling), EC 6.2.1.2, 6.2.1.3
   ATP [cytosol] + CoA [cytosol] + H+ [extracellular space] + Myristic acid [extracellular space] → PPi [cytosol] + 2 H+ [cytosol] + AMP [cytosol] + Myristoyl-CoA [cytosol]
   Genes: KMAKEL_13825

53. fatty-acid-CoA ligase (tetradecenoate transport via vectoral Co-A coupling), EC 6.2.1.2, 6.2.1.3
   ATP [cytosol] + CoA [cytosol] + H+ [extracellular space] + tetradecenoate [extracellular space] → PPi [cytosol] + H+ [cytosol] + AMP [cytosol] + Tetradecenoyl-CoA [cytosol]
   Genes: KMAKEL_13825

54. fatty-acid-CoA ligase (hexadecanoate transport via vectoral Co-A coupling), EC 6.2.1.2, 6.2.1.3
   ATP [cytosol] + CoA [cytosol] + H+ [extracellular space] + Palmitate [extracellular space] → PPi [cytosol] + 2 H+ [cytosol] + AMP [cytosol] + Palmitoyl-CoA [cytosol]
   Genes: KMAKEL_13825

55. fatty-acid-CoA ligase (hexadecenoate transport via vectoral Co-A coupling), EC 6.2.1.2, 6.2.1.3
   ATP [cytosol] + CoA [cytosol] + H+ [extracellular space] + hexadecenoate [extracellular space] → PPi [cytosol] + H+ [cytosol] + AMP [cytosol] + Hexadecenoyl-CoA [cytosol]
   Genes: KMAKEL_13825

56. fatty-acid-CoA ligase (octadecanoate transport via vectoral Co-A coupling), EC 6.2.1.2, 6.2.1.3
   ATP [cytosol] + CoA [cytosol] + H+ [extracellular space] + ocdca [extracellular space] → PPi [cytosol] + 2 H+ [cytosol] + AMP [cytosol] + strcoa [cytosol]
   Genes: KMAKEL_13825

57. fatty-acid-CoA ligase (octadecenoate transport via vectoral Co-A coupling), EC 6.2.1.2, 6.2.1.3
   ATP [cytosol] + CoA [cytosol] + H+ [extracellular space] + octadecenoate [extracellular space] → PPi [cytosol] + H+ [cytosol] + AMP [cytosol] + Octadecenoyl-CoA [cytosol]
   Genes: KMAKEL_13825

58. fatty-acid-CoA ligase (hexanoate transport via vectoral Co-A coupling), EC 6.2.1.2, 6.2.1.3
   ATP [cytosol] + CoA [cytosol] + H+ [extracellular space] + Hexanoate [extracellular space] → PPi [cytosol] + 2 H+ [cytosol] + AMP [cytosol] + Hexanoyl-CoA [cytosol]
   Genes: KMAKEL_13825

59. fatty-acid-CoA ligase (octanoate transport via vectoral Co-A coupling), EC 6.2.1.2, 6.2.1.3
   ATP [cytosol] + CoA [cytosol] + H+ [extracellular space] + octanoate [extracellular space] → PPi [cytosol] + 2 H+ [cytosol] + AMP [cytosol] + Octanoyl-CoA [cytosol]
   Genes: KMAKEL_13825

60. fatty-acid--CoA ligase (octadecynoate), EC 6.2.1.2, 6.2.1.3
   ATP + CoA + octadecynoate → PPi + AMP + Octadecynoyl-CoA  (cytosol)
   Genes: KMAKEL_13825

61. acyl-coenzyme A ligase, EC 6.2.1.2, 6.2.1.3
   ATP + CoA + ocdca → PPi + H+ + AMP + strcoa  (cytosol)
   Genes: KMAKEL_13825

62. acyl-coenzyme A ligase, EC 6.2.1.2, 6.2.1.3
   ATP + CoA + ddca → PPi + H+ + AMP + Lauroyl-CoA  (cytosol)
   Genes: KMAKEL_13825

63. fatty-acid--CoA ligase (decanoate), peroxisomal, EC 6.2.1.2, 6.2.1.3
   ATP + CoA + Decanoate → PPi + H+ + AMP + Decanoyl-CoA  (cytosol)
   Genes: KMAKEL_13825

64. 1-octanal dehydrogenase (NAD+), EC 1.2.1.3, 1.1.1.70
   H2O + NAD + octanal ⇌ 2 H+ + NADH + octanoate  (cytosol)
   Genes: KMAKEL_18435

65. octanoyl-CoA ligase, EC 6.2.1.2, 6.2.1.3
   ATP + CoA + octanoate → PPi + H+ + AMP + Octanoyl-CoA  (cytosol)
   Genes: KMAKEL_13825

66. fatty aldehyde dehydrogenase, EC 1.2.1.3, 1.1.1.70
   H2O + NAD + 1-Octanal ⇌ 2 H+ + NADH + octanoate  (cytosol)
   Genes: KMAKEL_18435

67. fatty-acid--CoA ligase (Iso-C16:1), EC 6.2.1.2, 6.2.1.3
   ATP + CoA + Fatty acid (Iso-C16:1) ⇌ PPi + H+ + AMP + Iso-C16:1 CoA  (cytosol)
   Genes: KMAKEL_13825

68. fatty-acid--CoA ligase (anteiso-C17:1), EC 6.2.1.2, 6.2.1.3
   ATP + CoA + Fatty acid (Anteiso-C17:1) ⇌ PPi + H+ + AMP + Anteiso-C17:1 CoA  (cytosol)
   Genes: KMAKEL_13825

69. fatty-acid--CoA ligase (Iso-C17:1), EC 6.2.1.2, 6.2.1.3
   ATP + CoA + Fatty acid (Iso-C17:1) ⇌ PPi + H+ + AMP + Iso-C17:1 CoA  (cytosol)
   Genes: KMAKEL_13825

70. fatty-acid--CoA ligase (Iso-C14:0), EC 6.2.1.2, 6.2.1.3
   ATP + CoA + fa1 → PPi + AMP + Iso-C14:0 CoA  (cytosol)
   Genes: KMAKEL_13825

71. fatty-acid--CoA ligase (anteiso-C15:0), EC 6.2.1.2, 6.2.1.3
   ATP + CoA + fa4 → PPi + AMP + Anteiso-C15:0 CoA  (cytosol)
   Genes: KMAKEL_13825

72. fatty-acid--CoA ligase (Iso-C15:0), EC 6.2.1.2, 6.2.1.3
   ATP + CoA + fa3 → PPi + AMP + Iso-C15:0 CoA  (cytosol)
   Genes: KMAKEL_13825

73. fatty-acid--CoA ligase (Iso-C16:0), EC 6.2.1.2, 6.2.1.3
   ATP + CoA + fa6 → PPi + AMP + Iso-C16:0 CoA  (cytosol)
   Genes: KMAKEL_13825

74. fatty-acid--CoA ligase (Iso-C17:0), EC 6.2.1.2, 6.2.1.3
   ATP + CoA + fa11 → PPi + AMP + Iso-C17:0 CoA  (cytosol)
   Genes: KMAKEL_13825

75. alcophosphamide:NAD+ oxidoreductase, EC 1.1.1.1
   H+ + NADH + Aldophosphamide ⇌ NAD + Alcophosphamide  (cytosol)
   Genes: KMAKEL_11665

76. 2-phenyl-1,3-propanediol monocarbamate:NAD+ oxidoreductase, EC 1.1.1.1
   NAD + 2-Phenyl-1,3-propanediol monocarbamate ⇌ H+ + NADH + 3-Carbamoyl-2-phenylpropionaldehyde  (cytosol)
   Genes: KMAKEL_11665

77. 4-hydroxy-5-phenyltetrahydro-1,3-oxazin-2-one:NAD+ oxidoreductase, EC 1.1.1.1
   NAD + 4-Hydroxy-5-phenyltetrahydro-1,3-oxazin-2-one ⇌ H+ + NADH + 5-Phenyl-1,3-oxazinane-2,4-dione  (cytosol)
   Genes: KMAKEL_11665

78. acyl coa transferase (c18:1(c9)), EC 6.2.1.2, 6.2.1.3
   ATP + CoA + Oleate → PPi + H+ + AMP + cis-octadec-9-enoyl-coa  (cytosol)
   Genes: KMAKEL_13825

79. trans-3-Chloro-2-propene-1-ol:NAD+ oxidoreductase, EC 1.1.1.1
   NAD + trans-3-Chloro-2-propene-1-ol ⇌ H+ + NADH + 3-Chloroallyl aldehyde  (cytosol)
   Genes: KMAKEL_11665

80. cis-3-Chloro-2-propene-1-ol:NAD+ oxidoreductase, EC 1.1.1.1
   NAD + cis-3-Chloro-2-propene-1-ol ⇌ H+ + NADH + cis-3-Chloroallyl aldehyde  (cytosol)
   Genes: KMAKEL_11665

81. 3-Butyn-1-al:NAD+ oxidoreductase, EC 1.2.1.3, 1.1.1.70
   H2O + NAD + 3-Butyn-1-al ⇌ 2 H+ + NADH + 3-Butynoate  (cytosol)
   Genes: KMAKEL_18435

Subsystem: phytol degradation